NAD Metabolism in an organism or community that the file does not name
Subsystem of Megasphaera genomosp type 2 (ModelSEED/AGORA2_models), a genome-scale metabolic model of an organism or community that the file does not name. It holds 5 reactions and 6 genes.
The model file names no subsystems; reactions are grouped by the subsystem or pathway that their identifiers have in BiGG, VMH, KEGG or MetaCyc, so a group may be only a fragment of its pathway.

1. NAD Synthase (Glutamine-Hydrolysing) (NADS2), EC 6.3.5.1
   ATP + Deamino-NAD+ + L-glutamine + H2O -> AMP + L-glutamate + H+ + NAD+ + Diphosphate  (cytoplasm)
   Genes: CAL30_RS00475

2. NADH peroxidase (NPR)
   Hydrogen peroxide + H+ + NADH -> 2 H2O + NAD+  (cytoplasm)
   Genes: CAL30_RS04250

3. Nicotinate D-Ribonucleotide Phosphohydrolase (NT5C), EC 3.1.3.-, 3.1.3.5
   H2O + Nicotinate D-ribonucleotide -> Nicotinate D-ribonucleoside + phosphate  (cytoplasm)
   Genes: CAL30_RS03670 or CAL30_RS04295 or CAL30_RS00030

4. nucleotide phosphatase (NP1_r), EC 2.4.2.1
   H+ + Nicotinate + alpha-D-Ribose 1-phosphate <-> Nicotinate D-ribonucleoside + phosphate  (cytoplasm)
   Genes: CAL30_RS05045

5. Purine-Nucleoside Phosphorylase (PNP), EC 2.4.2.-, 2.4.2.1
   phosphate + N-Ribosylnicotinamide <-> H+ + Nicotinamide + alpha-D-Ribose 1-phosphate  (cytoplasm)
   Genes: CAL30_RS05045